phaeogem Thalassiosira pseudonana: glycine betaine degradation I
Organism: Thalassiosira pseudonana
4 reactions and 6 genes.

- L-serine + a tetrahydrofolate <=> glycine + a 5,10-methylenetetrahydrofolate + H2O in the cytosol. serine hydroxymethyltransferase, encoded by (THAPSDRAFT_26031) or (THAPS_269942) or (THAPSDRAFT_26031 and THAPSDRAFT_26190) or (THAPSDRAFT_36208).
- 2-aminoprop-2-enoate => 2-iminopropanoate in the cytosol. RXN-15124, no gene assigned.
- 2-iminopropanoate + H2O => pyruvate + ammonium in the cytosol. RXN-15127, no gene assigned.
- dioxygen + H2O + sarcosine => glycine + formaldehyde + hydrogen peroxide in the cytosol. oxidase, encoded by (THAPSDRAFT_38272) or (THAPSDRAFT_22864).

Genes: THAPSDRAFT_26031, THAPS_269942, THAPSDRAFT_26190, THAPSDRAFT_36208, THAPSDRAFT_38272, THAPSDRAFT_22864